One subsystem of AGORA2 Bifidobacterium longum subsp longum 2 2B, a genome-scale metabolic model of Bifidobacterium longum subsp longum 2 2B, version 2.01: 12 reactions and 15 genes.

- N2-Acetyl-L-aminoadipyl-delta-phosphate + NADPH => N2-Acetyl-L-aminoadipate semialdehyde + NADP+ + phosphate in the cytosol. Lysine biosynthesis AAA pathway 2/AcetylCoA to Lysine, encoded by HMPREF1315_RS09480 or WP_007051614.1.
- 2-Oxoglutarate + N6-Acetyl-LL-2,6-diaminoheptanedioate <=> N Acetyl L 2 amino 6 oxopimelate + L-glutamate in the cytosol. Acetyl-L,L-diaminopimelate aminotransferase (EC 2.6.1.-), encoded by 1161745.3.263.peg.
- 2-Oxoglutarate + N-Succinyl-LL-2,6-diaminoheptanedioate <=> L-glutamate + N-Succinyl-2-L-amino-6-oxoheptanedioate in the cytosol. succinyldiaminopimelate transaminase (EC 2.6.1.17), encoded by 1161745.3.1890_9.peg.
- H2O + Lysopine + NADP+ <=> H+ + L-lysine + NADPH + Pyruvate in the cytosol. N2-(D-1-carboxylethyl)-L-lysine:NADP+ oxidoreductase (L-lysine-forming), encoded by HMPREF1315_RS02155 or WP_007053421.1.
- L-Aspartate 4-semialdehyde + Pyruvate <=> 4-hydroxy-tetrahydrodipicolinate + H2O + H+ in the cytosol. 4-hydroxy-tetrahydrodipicolinate synthase, encoded by 1161745.3.1314.peg.
- 4-hydroxy-tetrahydrodipicolinate + H+ + NADH <=> H2O + NAD+ + 2,3,4,5-Tetrahydrodipicolinate in the cytosol. 4-hydroxy-tetrahydrodipicolinate reductase, encoded by 1161745.3.1313.peg.
- NAD+ + 2,3,4,5-Tetrahydrodipicolinate <=> 2,3-Dihydrodipicolinate + H+ + NADH in the cytosol. 2,3,4,5-Tetrahydrodipicolinate:NAD+ oxidoreductase, encoded by WP_007056672.1 or WP_007056316.1.
- 2,3-Dihydrodipicolinate + H+ + NADPH => NADP+ + 2,3,4,5-Tetrahydrodipicolinate in the cytosol. dihydrodipicolinate reductase (NADPH) (EC 1.3.1.26), encoded by WP_007056316.1 or WP_007056672.1.
- H2O + Succinyl-CoA + 2,3,4,5-Tetrahydrodipicolinate => CoA + N-Succinyl-2-L-amino-6-oxoheptanedioate in the cytosol. tetrahydrodipicolinate succinylase (EC 2.3.1.117), encoded by 1161745.3.1709.peg.
- H2O + N6-Acetyl-LL-2,6-diaminoheptanedioate <=> LL-2,6-Diaminoheptanedioate + Acetate in the cytosol. N-acetyl-L,L-diaminopimelate deacetylase (EC 3.5.1.47), encoded by 1161745.3.1653_17.peg.
- LL-2,6-Diaminoheptanedioate <=> meso-2,6-Diaminoheptanedioate in the cytosol. diaminopimelate epimerase (EC 5.1.1.7), encoded by WP_007056913.1 or HMPREF1315_RS02930.
- H2O + N-Succinyl-LL-2,6-diaminoheptanedioate => LL-2,6-Diaminoheptanedioate + Succinate in the cytosol. succinyl-diaminopimelate desuccinylase (EC 3.5.1.18), encoded by 1161745.3.225.peg.

Genes: 1161745.3.1313.peg, 1161745.3.1314.peg, HMPREF1315_RS09480, WP_007051614.1, 1161745.3.263.peg, HMPREF1315_RS02155, WP_007053421.1, 1161745.3.1653_17.peg, WP_007056913.1, HMPREF1315_RS02930, WP_007056316.1, WP_007056672.1, 1161745.3.225.peg, 1161745.3.1890_9.peg, 1161745.3.1709.peg

Subsystem: Lysine metabolism